L-lysine degradation X in an organism or community that the file does not name
Subsystem of CFT073 (PaulineGHG/aucomana), a genome-scale metabolic model of an organism or community that the file does not name. It holds 3 reactions and 6 genes.

- L-lysine + H+ => cadaverine + CO2 in the cytosol. Lysine decarboxylase, constitutive, encoded by (c0224) or (c5140).
- cadaverine + 2-oxoglutarate <=> 5-aminopentanal + glutamate in the cytosol. RXN0-7317, encoded by c3828.
- 5-aminopentanal + NAD+ + H2O => 5-aminopentanoate + NADH + 2 H+ in the cytosol. RXN0-7318, encoded by (c0432) or (c3208) or (c1869).

Genes: c0224, c5140, c3828, c0432, c3208, c1869